# Cardiolipin Biosynthesis CL(22:5(7Z,10Z,13Z,16Z,19Z)/16:0/20:2(11Z,14Z)/16:1(9Z)) (SMP0234100)

Organism: Homo sapiens
Category: Metabolite Pathway / Metabolic

## Reactions among these elements
1. Cytidine triphosphate + PA(22:5(7Z,10Z,13Z,16Z,19Z)/16:0) => Pyrophosphate + CDP-DG(22:5(7Z,10Z,13Z,16Z,19Z)/16:0); catalyst: Phosphatidate cytidylyltransferase 2 (CDS2)
2. Dihydroxyacetone phosphate + NADH => Glycerol 3-phosphate + NAD; catalyst: Glycerol-3-phosphate dehydrogenase [NAD(+)], cytoplasmic (GPD1)
3. CDP-DG(22:5(7Z,10Z,13Z,16Z,19Z)/16:0) + Glycerol 3-phosphate => PGP(22:5(7Z,10Z,13Z,16Z,19Z)/16:0) + Cytidine monophosphate; catalyst: CDP-diacylglycerol--glycerol-3-phosphate 3-phosphatidyltransferase, mitochondrial (PGS1)
4. Clupanodonoyl-CoA + Glycerol 3-phosphate => Coenzyme A + LysoPA(22:5(7Z,10Z,13Z,16Z,19Z)/0:0); catalyst: Glycerol-3-phosphate acyltransferase (GPAM)

## Proteins
Glycerol-3-phosphate dehydrogenase [NAD(+)], cytoplasmic (GPD1, P21695); 1-Acyl-sn-glycerol-3-phosphate acyltransferase epsilon (AGPAT5, Q9NUQ2); Phosphatidate cytidylyltransferase 2 (CDS2, O95674); CDP-diacylglycerol--glycerol-3-phosphate 3-phosphatidyltransferase, mitochondrial (PGS1, Q32NB8); Phosphatidylglycerophosphatase and protein-tyrosine phosphatase 1 (PTPMT1, Q8WUK0); Cardiolipin synthase (CRLS1, Q9UJA2); Glycerol-3-phosphate acyltransferase

## Genes in the diagram
GPAM

## Metabolites
CDP-DG(22:5(7Z,10Z,13Z,16Z,19Z)/16:0); Clupanodonoyl-CoA; Coenzyme A; Cytidine monophosphate; Cytidine triphosphate; Dihydroxyacetone phosphate; Glycerol 3-phosphate; Hydrogen Ion; LysoPA(22:5(7Z,10Z,13Z,16Z,19Z)/0:0); NAD; NADH; PA(22:5(7Z,10Z,13Z,16Z,19Z)/16:0); PG(16:0/16:0); PGP(22:5(7Z,10Z,13Z,16Z,19Z)/16:0); Phosphate; Pyrophosphate; Water

## Description
Cardiolipin (CL) is an important component of the inner mitochondrial membrane where it constitutes about 20% of the total lipid composition. It is essential for the optimal function of numerous enzymes that are involved in mitochondrial energy metabolism (Wikipedia). Cardiolipin biosynthesis occurs mainly in the mitochondria, but there also exists an alternative synthesis route for CDP-diacylglycerol that takes place in the endoplasmic reticulum. This second route may supplement this pathway. All membrane-localized enzymes are coloured dark green in the image. First, dihydroxyacetone phosphate (or glycerone phosphate) from glycolysis is used by the cytosolic enzyme glycerol-3-phosphate dehydrogenase [NAD(+)] to synthesize sn-glycerol 3-phosphate. Second, the mitochondrial outer membrane enzyme glycerol-3-phosphate acyltransferase esterifies an acyl-group to the sn-1 position of sn-glycerol 3-phosphate to form 1-acyl-sn-glycerol 3-phosphate (lysophosphatidic acid or LPA). Third, the enzyme 1-acyl-sn-glycerol-3-phosphate acyltransferase converts LPA into phosphatidic acid (PA or 1,2-diacyl-sn-glycerol 3-phosphate) by esterifying an acyl-group to the sn-2 position of the glycerol backbone. PA is then transferred to the inner mitochondrial membrane to continue cardiolipin synthesis. Fourth, magnesium-dependent phosphatidate cytidylyltransferase catalyzes the conversion of PA into CDP-diacylglycerol. Fifth, CDP-diacylglycerol--glycerol-3-phosphate 3-phosphatidyltransferase synthesizes phosphatidylglycerophosphate (PGP). Sixth, phosphatidylglycerophosphatase and protein-tyrosine phosphatase dephosphorylates PGP to form phosphatidylglycerol (PG). Last, cardiolipin synthase catalyzes the synthesis of cardiolipin by transferring a phosphatidyl group from a second CDP-diacylglycerol to PG. It requires a divalent metal cation cofactor.

## References
PMID 16678169, PMID 21173190, PMID 22409430, PMID 18238778, PMID 16460752, PMID 24549054, PMID 7772607, PMID 14702039, PMID 17974005